Base excision repair - Actinomyces sp. oral taxon 897
KEGG pathway acto03410
Organism: Actinomyces sp. oral taxon 897 (Prokaryotes > Bacteria > Actinomycetota > Actinomyces)
Genes are placed on KEGG's reference pathway by orthology. The organism may not use every step.
Class: Genetic Information Processing > Replication and repair

Base excision repair (BER) is the predominant DNA damage repair pathway for the processing of small base lesions, derived from oxidation and alkylation damages. BER is normally defined as DNA repair initiated by lesion-specific DNA glycosylases and completed by either of the two sub-pathways: short-patch BER where only one nucleotide is replaced and long-patch BER where 2-13 nucleotides are replaced. Each sub-pathway of BER relies on the formation of protein complexes that assemble at the site of the DNA lesion and facilitate repair in a coordinated fashion. This process of complex formation appears to provide an increase in specificity and efficiency to the BER pathway, thereby facilitating the maintenance of genome integrity by preventing the accumulation of highly toxic repair intermediates.

## Genes
nth (C3V41_07825): endonuclease III [K10773; EC 3.2.2.-, 4.2.99.18]
C3V41_10290: uracil-DNA glycosylase [K03648; EC 3.2.2.27]
C3V41_06395: adenine glycosylase [K03575; EC 3.2.2.31]
C3V41_02325: DNA-3-methyladenine glycosylase [K03652; EC 3.2.2.21]
C3V41_04610: DNA-formamidopyrimidine glycosylase [K10563; EC 3.2.2.23, 4.2.99.18]
C3V41_00490: DNA lyase [K05522; EC 3.2.2.-, 4.2.99.18]
C3V41_11225: exodeoxyribonuclease III [K01142; EC 3.1.11.2]
C3V41_05100: exodeoxyribonuclease III [K01142; EC 3.1.11.2]
C3V41_12550: DNA ligase (NAD(+)) LigA [K01972; EC 6.5.1.2]
